One subsystem of NT5004 (franciscozorrilla/melanie_screen_GEMs), a genome-scale metabolic model of an organism or community that the file does not name: 12 reactions and 11 genes.
The model file names no subsystems; reactions are grouped by the subsystem or pathway that their identifiers have in BiGG, VMH, KEGG or MetaCyc, so a group may be only a fragment of its pathway.

1. Agmatine deaminase, EC 3.5.3.12
   Agmatine + H2O → H+ + Ammonium + N-Carbamoylputrescine  (cytosol)
   Genes: NZ_CP040530_1_3593

2. N-carbamoylputrescine amidohydrolase
   2 H+ + 2 H2O + N-Carbamoylputrescine → Bicarbonate + Ammonium + Putrescine  (cytosol)
   Genes: NZ_CP040530_1_3592

3. Allantoinase, EC 3.5.2.5
   Allantoin + H2O → Allantoate + H+  (cytosol)
   Genes: NZ_CP040530_1_2962

4. GLYCL 2, EC 2.1.2.10
   CO2 + 5,10-Methylenetetrahydrofolate + NADH + Ammonium → Glycine + NAD+ + 5,6,7,8-Tetrahydrofolate  (cytosol)
   Genes: NZ_CP040530_1_2491

5. NADH:flavorubredoxin oxidoreductase, EC 1.7.1.14
   H+ + NADH + 2 Nitric oxide → H2O + Nitrous oxide + NAD+  (cytosol)
   Genes: NZ_CP040530_1_2028

6. Nitrous oxide reductase (nadh), EC 1.7.99.6
   H+ + Nitrous oxide + NADH → H2O + NAD+ + Nitrogen  (cytosol)

7. Nitrogenase
   16 ATP + 16 H2O + 4 Ferredoxin (reduced form 4:2) + Nitrogen → 16 ADP + 6 H+ + H2 + 2 Ammonium + 16 Phosphate + 4 Ferredoxin (oxidized form 4:2)  (cytosol)
   Genes: NZ_CP040530_1_1899

8. Nitrate reductase (Ubiquinol-8)
   Ubiquinol-8 [cytosol] + Nitrate [periplasm] → Ubiquinone-8 [cytosol] + H2O [periplasm] + Nitrite [periplasm]
   Genes: NZ_CP040530_1_3494

9. Nitrite Reductase (Ubiquinole-8, periplasm)
   3 Ubiquinol-8 [cytosol] + 2 H+ [periplasm] + Nitrite [periplasm] → 3 Ubiquinone-8 [cytosol] + 2 H2O [periplasm] + Ammonium [periplasm]
   Genes: NZ_CP040530_1_4151

10. Nitrite Reductase (Menaquinole-8, periplasm)
   3 Menaquinol 8 [cytosol] + 2 H+ [periplasm] + Nitrite [periplasm] → 3 Menaquinone 8 [cytosol] + 2 H2O [periplasm] + Ammonium [periplasm]
   Genes: NZ_CP040530_1_4151 or NZ_CP040530_1_4152

11. Nitric oxide reductase (rubredoxin)
   2 H+ + 2 Nitric oxide + 2 Rubredoxin reduced → H2O + Nitrous oxide + 2 Rubredoxin oxidized  (cytosol)
   Genes: (NZ_CP040530_1_2028 and NZ_CP040530_1_2927) or (NZ_CP040530_1_2028 and NZ_CP040530_1_395)

12. Ureidoglycolate hydrolase, EC 3.5.3.19
   2 H+ + H2O + (-)-Ureidoglycolate → CO2 + Glyoxylate + 2 Ammonium  (cytosol)

Subsystem: Nitrogen metabolism